One subsystem of L_lactis_310 (DriesClose/Validation-PaRMMoSaHN), a genome-scale metabolic model of an organism or community that the file does not name: 5 reactions and 3 genes.

reaction | equation | compartment | EC | gene rule | PMID
N6-(1,2-dicarboxyethyl)AMP AMP-lyase (fumarate-forming) | Adenylosuccinate <=> AMP + Fumarate | cytosol | 4.3.2.2 | MAHDIM_09255 | -
1-(5'-Phosphoribosyl)-5-amino-4-(N-succinocarboxamide)-imidazole AMP-lyase | SAICAR <=> H+ + Fumarate + AICAR | cytosol | 4.3.2.2 | MAHDIM_09255 | -
10-Formyltetrahydrofolate:5'-phosphoribosyl-5-amino-4-imidazolecarboxamide formyltransferase | 10-Formyltetrahydrofolate + AICAR <=> Tetrahydrofolate + FAICAR | cytosol | 2.1.2.3 | MAHDIM_08250 | -
IMP 1,2-hydrolase (decyclizing) | H2O + IMP <=> FAICAR | cytosol | 3.5.4.10 | MAHDIM_08250 | -
1-(5-Phosphoribosyl)-5-amino-4-carboxyimidazole:L-aspartate ligase (ADP-forming) | ATP + L-Aspartate + 5'-Phosphoribosyl-4-carboxy-5-aminoimidazole => Phosphate + H+ + ADP + SAICAR | cytosol | 6.3.2.6 | MAHDIM_08330 | -

Genes: MAHDIM_09255, MAHDIM_08250, MAHDIM_08330

Subsystem: inosine-5'-phosphate biosynthesis II